One subsystem of PneurophiliaMK1 (maureencarey/paradigm), a genome-scale metabolic model of an organism or community that the file does not name: 63 reactions and 7 genes.
The model file names no subsystems; reactions are grouped by the subsystem or pathway that their identifiers have in BiGG, VMH, KEGG or MetaCyc, so a group may be only a fragment of its pathway.

- Ergosterol [extracellular] → Ergosterol [cytoplasm]. Ergosterol reversible transport, encoded by M153_4020004482-t31_1-p1 or M153_7890002214-t31_1-p1.
- H2O [extracellular] → H2O [cytoplasm]. H2O transport via diffusion, encoded by M153_9933000924-t31_1-p1 (can also be spontaneous).
- Zymosterol [extracellular] → Zymosterol [cytoplasm]. Zymosterol reversible transport, encoded by M153_4020004482-t31_1-p1 or M153_7890002214-t31_1-p1.
- ATP [cytoplasm] + 2 Calcium [cytoplasm] + H2O [cytoplasm] → ADP [cytoplasm] + 2 Calcium [extracellular] + H+ [extracellular] + Phosphate [cytoplasm]. CAATPS, encoded by M153_2880002575-t31_1-p1.
- ATP [cytoplasm] + H2O [cytoplasm] + Phosphatidylethanolamine (18:0/18:2(9Z,12Z)) [cytoplasm] → ADP [cytoplasm] + H+ [cytoplasm] + Phosphatidylethanolamine (18:0/18:2(9Z,12Z)) [extracellular] + Phosphate [cytoplasm]. Aminophospholipid translocase (pe1801829Z12Z), extracellular, encoded by M153_2750007406-t31_1-p1.
- ATP [cytoplasm] + H2O [cytoplasm] + Phosphatidylethanolamine (18:1(11Z)/18:2(9Z,12Z)) [cytoplasm] → ADP [cytoplasm] + H+ [cytoplasm] + Phosphatidylethanolamine (18:1(11Z)/18:2(9Z,12Z)) [extracellular] + Phosphate [cytoplasm]. Aminophospholipid translocase (pe18111Z1829Z12Z), extracellular, encoded by M153_2750007406-t31_1-p1.
- ATP [cytoplasm] + H2O [cytoplasm] + Phosphatidylethanolamine (18:1(11Z)/18:3(5Z,9Z,12Z)) [cytoplasm] → ADP [cytoplasm] + H+ [cytoplasm] + Phosphatidylethanolamine (18:1(11Z)/18:3(5Z,9Z,12Z)) [extracellular] + Phosphate [cytoplasm]. Aminophospholipid translocase (pe18111Z1835Z9Z12Z), extracellular, encoded by M153_2750007406-t31_1-p1.
- ATP [cytoplasm] + H2O [cytoplasm] + Phosphatidylethanolamine (18:1(9Z)/18:1(9Z)) [cytoplasm] → ADP [cytoplasm] + H+ [cytoplasm] + Phosphatidylethanolamine (18:1(9Z)/18:1(9Z)) [extracellular] + Phosphate [cytoplasm]. Aminophospholipid translocase (pe1819Z1819Z), extracellular, encoded by M153_2750007406-t31_1-p1.
- ATP [cytoplasm] + H2O [cytoplasm] + Phosphatidylethanolamine (18:1(9Z)/18:4(5Z,9Z,12Z,15Z)) [cytoplasm] → ADP [cytoplasm] + H+ [cytoplasm] + Phosphatidylethanolamine (18:1(9Z)/18:4(5Z,9Z,12Z,15Z)) [extracellular] + Phosphate [cytoplasm]. Aminophospholipid translocase (pe1819Z1845Z9Z12Z15Z), extracellular, encoded by M153_2750007406-t31_1-p1.
- ATP [cytoplasm] + H2O [cytoplasm] + Phosphatidylglycerophosphate (1-(11Z)-octadecenoyl,2-hexadecanoyl, 18:1(11Z)/16:0) [cytoplasm] → ADP [cytoplasm] + H+ [cytoplasm] + Phosphatidylglycerophosphate (1-(11Z)-octadecenoyl,2-hexadecanoyl, 18:1(11Z)/16:0) [extracellular] + Phosphate [cytoplasm]. Aminophospholipid translocase (pgp18111Z160), extracellular, encoded by M153_2750007406-t31_1-p1.
- Fecosterol [extracellular] → Fecosterol [cytoplasm]. Fecosterol reversible transport, encoded by M153_4020004482-t31_1-p1 or M153_7890002214-t31_1-p1.
- H+ [extracellular] + Peptide [extracellular] → H+ [cytoplasm] + Peptide [cytoplasm]. Peptide transport in via proton symport, encoded by M153_1780009179-t31_1-p1.
- ATP [cytoplasm] + H2O [cytoplasm] + 1-Phosphatidyl-D-myo-inositol (1-(9Z)-octadecenoyl,2-hexadecanoyl, 18:1(9Z)/16:0) [cytoplasm] → ADP [cytoplasm] + H+ [cytoplasm] + 1-Phosphatidyl-D-myo-inositol (1-(9Z)-octadecenoyl,2-hexadecanoyl, 18:1(9Z)/16:0) [extracellular] + Phosphate [cytoplasm]. Aminophospholipid translocase (pail1819Z160), extracellular, encoded by M153_2750007406-t31_1-p1.
- ATP [cytoplasm] + H2O [cytoplasm] + Phosphatidylethanolamine (18:0/18:1(9Z)) [cytoplasm] → ADP [cytoplasm] + H+ [cytoplasm] + Phosphatidylethanolamine (18:0/18:1(9Z)) [extracellular] + Phosphate [cytoplasm]. Aminophospholipid translocase (pe1801819Z), extracellular, encoded by M153_2750007406-t31_1-p1.
- ATP [cytoplasm] + H2O [cytoplasm] + Phosphatidylethanolamine (18:1(9Z)/18:2(9Z,12Z)) [cytoplasm] → ADP [cytoplasm] + H+ [cytoplasm] + Phosphatidylethanolamine (18:1(9Z)/18:2(9Z,12Z)) [extracellular] + Phosphate [cytoplasm]. Aminophospholipid translocase (pe1819Z1829Z12Z), extracellular, encoded by M153_2750007406-t31_1-p1.
- ATP [cytoplasm] + H2O [cytoplasm] + Phosphatidylglycerol (1-(11Z)-octadecenoyl,2-hexadecanoyl, 18:1(11Z)/16:0) [cytoplasm] → ADP [cytoplasm] + H+ [cytoplasm] + Phosphatidylglycerol (1-(11Z)-octadecenoyl,2-hexadecanoyl, 18:1(11Z)/16:0) [extracellular] + Phosphate [cytoplasm]. Aminophospholipid translocase (pg18111Z160), extracellular, encoded by M153_2750007406-t31_1-p1.
- ATP [cytoplasm] + H2O [cytoplasm] + Phosphatidylglycerol (1-(9Z)-octadecenoyl,2-hexadecanoyl, 18:1(9Z)/16:0) [cytoplasm] → ADP [cytoplasm] + H+ [cytoplasm] + Phosphatidylglycerol (1-(9Z)-octadecenoyl,2-hexadecanoyl, 18:1(9Z)/16:0) [extracellular] + Phosphate [cytoplasm]. Aminophospholipid translocase (pg1819Z160), extracellular, encoded by M153_2750007406-t31_1-p1.
- ATP [cytoplasm] + H2O [cytoplasm] + Phosphatidylglycerophosphate (1-(9Z)-octadecenoyl,2-hexadecanoyl, 18:1(9Z)/16:0) [cytoplasm] → ADP [cytoplasm] + H+ [cytoplasm] + Phosphatidylglycerophosphate (1-(9Z)-octadecenoyl,2-hexadecanoyl, 18:1(9Z)/16:0) [extracellular] + Phosphate [cytoplasm]. Aminophospholipid translocase (pgp1819Z160), extracellular, encoded by M153_2750007406-t31_1-p1.
- Episterol [extracellular] → Episterol [cytoplasm]. Episterol reversible transport, encoded by M153_4020004482-t31_1-p1 or M153_7890002214-t31_1-p1.
- H+ [extracellular] + Sodium [cytoplasm] → H+ [cytoplasm] + Sodium [extracellular]. Sodium proton antiporter  HNA is 11, encoded by M153_7820001379-t31_1-p1.
- ATP [cytoplasm] + H2O [cytoplasm] + Phosphatidylethanolamine (18:0/18:3(5Z,9Z,12Z)) [cytoplasm] → ADP [cytoplasm] + H+ [cytoplasm] + Phosphatidylethanolamine (18:0/18:3(5Z,9Z,12Z)) [extracellular] + Phosphate [cytoplasm]. Aminophospholipid translocase (pe1801835Z9Z12Z), extracellular, encoded by M153_2750007406-t31_1-p1.
- ATP [cytoplasm] + H2O [cytoplasm] + Phosphatidylethanolamine (18:0/18:4(5Z,9Z,12Z,15Z)) [cytoplasm] → ADP [cytoplasm] + H+ [cytoplasm] + Phosphatidylethanolamine (18:0/18:4(5Z,9Z,12Z,15Z)) [extracellular] + Phosphate [cytoplasm]. Aminophospholipid translocase (pe1801845Z9Z12Z15Z), extracellular, encoded by M153_2750007406-t31_1-p1.
- ATP [cytoplasm] + H2O [cytoplasm] + Phosphatidylethanolamine (18:1(11Z)/18:1(9Z)) [cytoplasm] → ADP [cytoplasm] + H+ [cytoplasm] + Phosphatidylethanolamine (18:1(11Z)/18:1(9Z)) [extracellular] + Phosphate [cytoplasm]. Aminophospholipid translocase (pe18111Z1819Z), extracellular, encoded by M153_2750007406-t31_1-p1.
- ATP [cytoplasm] + H2O [cytoplasm] + Phosphatidylethanolamine (18:1(11Z)/18:4(5Z,9Z,12Z,15Z)) [cytoplasm] → ADP [cytoplasm] + H+ [cytoplasm] + Phosphatidylethanolamine (18:1(11Z)/18:4(5Z,9Z,12Z,15Z)) [extracellular] + Phosphate [cytoplasm]. Aminophospholipid translocase (pe18111Z1845Z9Z12Z15Z), extracellular, encoded by M153_2750007406-t31_1-p1.
- ATP [cytoplasm] + H2O [cytoplasm] + Phosphatidylethanolamine (18:2(9Z,12Z)/18:3(5Z,9Z,12Z)) [cytoplasm] → ADP [cytoplasm] + H+ [cytoplasm] + Phosphatidylethanolamine (18:2(9Z,12Z)/18:3(5Z,9Z,12Z)) [extracellular] + Phosphate [cytoplasm]. Aminophospholipid translocase (pe1829Z12Z1835Z9Z12Z), extracellular, encoded by M153_2750007406-t31_1-p1.
- Lanosterol [extracellular] → Lanosterol [cytoplasm]. Lanosterol reversible transport, encoded by M153_4020004482-t31_1-p1 or M153_7890002214-t31_1-p1.
- ATP [cytoplasm] + H2O [cytoplasm] + 1-Phosphatidyl-D-myo-inositol (1-(11Z)-octadecenoyl,2-hexadecanoyl, 18:1(11Z)/16:0) [cytoplasm] → ADP [cytoplasm] + H+ [cytoplasm] + 1-Phosphatidyl-D-myo-inositol (1-(11Z)-octadecenoyl,2-hexadecanoyl, 18:1(11Z)/16:0) [extracellular] + Phosphate [cytoplasm]. Aminophospholipid translocase (pail18111Z160), extracellular, encoded by M153_2750007406-t31_1-p1.
- ATP [cytoplasm] + H2O [cytoplasm] + Phosphatidylethanolamine (18:1(9Z)/18:3(5Z,9Z,12Z)) [cytoplasm] → ADP [cytoplasm] + H+ [cytoplasm] + Phosphatidylethanolamine (18:1(9Z)/18:3(5Z,9Z,12Z)) [extracellular] + Phosphate [cytoplasm]. Aminophospholipid translocase (pe1819Z1835Z9Z12Z), extracellular, encoded by M153_2750007406-t31_1-p1.
- L-Aspartate [extracellular] + 3 H+ [extracellular] → L-Aspartate [cytoplasm] + 3 H+ [cytoplasm]. L-asparate transport via proton symport (3 H), no gene assigned.
- ATP [cytoplasm] + H2O [cytoplasm] → ADP [cytoplasm] + H+ [extracellular] + Phosphate [cytoplasm]. ATPase  cytosolic (EC 3.6.3.29, 3.6.3.7, 3.6.3.27, 3.6.3.50, 3.6.3.23, 3.6.3.12, 3.6.3.15, 3.6.4.4, 3.6.3.2, 3.6.3.18, 3.6.3.21, 3.6.3.36, 3.6.3.6, 3.6.4.12, 3.6.3.42, 3.6.3.17, 3.6.4.9, 3.6.4.3, 3.6.3.54, 3.6.3.35, 3.6.3.24, 3.6.4.8, 3.6.3.26, 3.6.4.10, 3.6.3.49, 3.6.1.15, 3.6.3.20, 3.6.3.25, 3.6.3.32, 3.6.3.43, 3.6.3.5, 3.6.3.30, 3.6.1.5, 3.6.3.22, 3.6.3.11, 3.6.3.46, 3.6.1.3, 3.6.3.41, 3.6.3.47, 3.6.1.8, 3.6.3.16, 3.6.3.53, 3.6.3.1, 3.6.4.5, 3.6.3.37, 3.6.3.34, 3.6.3.48, 3.6.3.44, 3.6.4.2, 3.6.3.4, 3.6.4.1, 3.6.3.28, 3.6.3.3, 3.6.3.51, 3.6.3.19, 3.6.4.13, 3.6.3.33, 3.6.3.39, 3.6.4.11, 3.6.3.14, 3.6.4.7, 3.6.3.9, 3.6.3.40, 3.6.4.6, 3.6.3.52, 3.6.3.10, 3.6.3.31, 3.6.3.8, 3.6.3.38), no gene assigned.
- ATP [cytoplasm] + Reduced glutathione [cytoplasm] + H2O [cytoplasm] → ADP [cytoplasm] + Reduced glutathione [extracellular] + H+ [cytoplasm] + Phosphate [cytoplasm]. ATP-binding Cassette (ABC) TCDB:3.A.1.208.15, no gene assigned.
- ATP [cytoplasm] + H2O [cytoplasm] + Maltotetraose [extracellular] → ADP [cytoplasm] + H+ [cytoplasm] + Maltotetraose [cytoplasm] + Phosphate [cytoplasm]. Maltotetraose transport via ABC system (EC 3.6.3), no gene assigned.
- ATP [cytoplasm] + Calcium [cytoplasm] + H2O [cytoplasm] → ADP [cytoplasm] + Calcium [extracellular] + H+ [extracellular] + Phosphate [cytoplasm]. Ca ATPase, no gene assigned.
- ATP [cytoplasm] + H2O [cytoplasm] + Thiamin [cytoplasm] → ADP [cytoplasm] + H+ [cytoplasm] + Phosphate [cytoplasm] + Thiamin [extracellular]. Thiamine exit from the neterocytes, no gene assigned.
- L-Aspartate [extracellular] + 2 H+ [extracellular] → L-Aspartate [cytoplasm] + 2 H+ [cytoplasm]. Aspartate transport via proton symport (2 H), no gene assigned.
- ATP [cytoplasm] + H2O [cytoplasm] + Maltopentaose [extracellular] → ADP [cytoplasm] + H+ [cytoplasm] + Maltopentaose [cytoplasm] + Phosphate [cytoplasm]. Maltopentaose transport via ABC system, no gene assigned.
- H+ [extracellular] + Valyl-Lysyl-Tyrosine [extracellular] → H+ [cytoplasm] + Valyl-Lysyl-Tyrosine [cytoplasm]. Transport of ValLystyr, Extracellular, no gene assigned.
- H+ [extracellular] + Lysyl-Lysyl-Lysine [extracellular] → H+ [cytoplasm] + Lysyl-Lysyl-Lysine [cytoplasm]. Transport of LysLysLys, Extracellular, no gene assigned.
- H+ [extracellular] + Histidyl-Lysyl-Isoleucine [extracellular] → H+ [cytoplasm] + Histidyl-Lysyl-Isoleucine [cytoplasm]. Transport of HisLysIle, Extracellular, no gene assigned.
- H+ [extracellular] + Isoleucyl-Asparaginyl-Histidine [extracellular] → H+ [cytoplasm] + Isoleucyl-Asparaginyl-Histidine [cytoplasm]. Transport of IleAsnHis, Extracellular, no gene assigned.
- Cystyl-Leucyl-Threonine [extracellular] + H+ [extracellular] → Cystyl-Leucyl-Threonine [cytoplasm] + H+ [cytoplasm]. Transport of CysLeuThr, Extracellular, no gene assigned.
- H+ [extracellular] + Seryl-Lysyl-Histidine [extracellular] → H+ [cytoplasm] + Seryl-Lysyl-Histidine [cytoplasm]. Transport of SerLysHis, Extracellular, no gene assigned.
- L-Proline [extracellular] → L-Proline [cytoplasm]. Transport of Proline via Pat4, no gene assigned.
- Arginyl-Seryl-Serine [extracellular] + H+ [extracellular] → Arginyl-Seryl-Serine [cytoplasm] + H+ [cytoplasm]. Transport of ArgSerSer, Extracellular, no gene assigned.
- Putrescine [cytoplasm] → Putrescine [extracellular]. Putrescine excretion  cytosol to extracellular, no gene assigned.
- Menaquinone 8 [cytoplasm] → Menaquinone 8 [extracellular]. Menaquinone Secretion/ Uptake (Menaquinone 8), no gene assigned.
- NMN [extracellular] → NMN [cytoplasm]. NMN permease, no gene assigned.
- D-Alanyl-D-alanine + H2O → 2 L-Alanine in the cytoplasm. Hydrolysis of Alanylalanine, no gene assigned.
- Hydrogen peroxide [extracellular] ⇌ Hydrogen peroxide [cytoplasm]. Hydrogen peroxide transport via diffusion, no gene assigned.
- H+ [extracellular] + Lysyl-Tyrosyl-Isoleucine [extracellular] → H+ [cytoplasm] + Lysyl-Tyrosyl-Isoleucine [cytoplasm]. Transport of LystyrIle, Extracellular, no gene assigned.
- D-Glucose [extracellular] ⇌ D-Glucose [cytoplasm]. Glucose transport  uniport, no gene assigned.
- H+ [extracellular] + Threonyl-Threonyl-Arginine [extracellular] → H+ [cytoplasm] + Threonyl-Threonyl-Arginine [cytoplasm]. Transport of ThrThrArg, Extracellular, no gene assigned.
- H+ [extracellular] + Isolecyl-Seryl-Arginine [extracellular] → H+ [cytoplasm] + Isolecyl-Seryl-Arginine [cytoplasm]. Transport of IleSerArg, Extracellular, no gene assigned.
- H+ [extracellular] + Valyl-Leucyl-Phenylalanine [extracellular] → H+ [cytoplasm] + Valyl-Leucyl-Phenylalanine [cytoplasm]. Transport of ValLeuPhe, Extracellular, no gene assigned.
- Adenosine 3',5'-bisphosphate [extracellular] ⇌ Adenosine 3',5'-bisphosphate [cytoplasm]. PAP reversible uniport, no gene assigned.
- H+ [extracellular] + Leucyl-Leucyl-Tryptophan [extracellular] → H+ [cytoplasm] + Leucyl-Leucyl-Tryptophan [cytoplasm]. Transport of LeuLeuTrp, Extracellular, no gene assigned.
- Oxidized glutathione [extracellular] → Oxidized glutathione [cytoplasm]. Oxidized glutathione irreversible uniport, no gene assigned.
- ATP [cytoplasm] + H2O [cytoplasm] + Sulfate [cytoplasm] → ADP [cytoplasm] + H+ [cytoplasm] + Phosphate [cytoplasm] + Sulfate [extracellular]. Active transport, no gene assigned.
- 2 Bicarbonate [cytoplasm] + Sulfate [extracellular] → 2 Bicarbonate [extracellular] + Sulfate [cytoplasm]. Sulfate transport via bicarbonate countertransport, no gene assigned.
- 2 H+ [cytoplasm] + Sulfate [cytoplasm] → 2 H+ [extracellular] + Sulfate [extracellular]. Sulfate transport, extracellular, no gene assigned.
- L-Cysteine [cytoplasm] + Sodium [extracellular] + L-Proline [extracellular] → L-Cysteine [extracellular] + Sodium [cytoplasm] + L-Proline [cytoplasm]. Y+LAT2 Utilized transport, no gene assigned.
- L-Cysteine [extracellular] + L-Glutamine [cytoplasm] ⇌ L-Cysteine [cytoplasm] + L-Glutamine [extracellular]. L-cysteine/L-glutamine reversible exchanger, no gene assigned.
- L-Cysteine [cytoplasm] + L-Methionine [extracellular] → L-Cysteine [extracellular] + L-Methionine [cytoplasm]. Amino Acid-Polyamine-Organocation (APC) TCDB:2.A.3.8.1, no gene assigned.

Subsystem: Transport, extracellular